A KEGG organism pathway
Organism: Aquimarina sp. AD1 (Prokaryotes > Bacteria > Bacteroidota > Aquimarina)
Projected from a reference pathway through KEGG orthologs, so not all of it need apply to this organism.

Reaction sequence 1:
1. Dimethylallyl diphosphate + Isopentenyl diphosphate => Geranyl diphosphate. Dimethylallyl diphosphate + Isopentenyl diphosphate <=> Diphosphate + Geranyl diphosphate (R01658, EC 2.5.1.1). Catalysed by geranylgeranyl diphosphate synthase, type II: D1815_18835.
2. Geranyl diphosphate + Isopentenyl diphosphate => trans,trans-Farnesyl diphosphate. Geranyl diphosphate + Isopentenyl diphosphate <=> Diphosphate + trans,trans-Farnesyl diphosphate (R02003, EC 2.5.1.10). Catalysed by geranylgeranyl diphosphate synthase, type II: D1815_18835.
3. trans,trans-Farnesyl diphosphate + Isopentenyl diphosphate => Geranylgeranyl diphosphate. trans,trans-Farnesyl diphosphate + Isopentenyl diphosphate <=> Diphosphate + Geranylgeranyl diphosphate (R02061, EC 2.5.1.29). Catalysed by geranylgeranyl diphosphate synthase, type II: D1815_18835.

Reaction sequence 2 (genes listed for only part of it):
1. Acetyl-CoA <=> Acetoacetyl-CoA. 2 Acetyl-CoA <=> CoA + Acetoacetyl-CoA (R00238, EC 2.3.1.9). Catalysed by acetyl-CoA C-acetyltransferase: D1815_05945.
2. Acetoacetyl-CoA + Acetyl-CoA => (S)-3-Hydroxy-3-methylglutaryl-CoA. Reaction R01978. No gene is listed for this step.
3. (S)-3-Hydroxy-3-methylglutaryl-CoA => (R)-Mevalonate. Reaction R02082. No gene is listed for this step.
4. (R)-Mevalonate => (R)-5-Phosphomevalonate. ATP + (R)-Mevalonate <=> ADP + (R)-5-Phosphomevalonate (R02245, EC 2.7.1.36). Catalysed by mevalonate kinase: D1815_14505.
5. (R)-5-Phosphomevalonate => (R)-5-Diphosphomevalonate. Reaction R03245. No gene is listed for this step.
6. (R)-5-Diphosphomevalonate => Isopentenyl diphosphate. ATP + (R)-5-Diphosphomevalonate <=> ADP + Orthophosphate + Isopentenyl diphosphate + CO2 (R01121, EC 4.1.1.33). Catalysed by diphosphomevalonate decarboxylase: D1815_14510.
7. Isopentenyl diphosphate <=> Dimethylallyl diphosphate (R01123, EC 5.3.3.2). Catalysed by isopentenyl-diphosphate Delta-isomerase: D1815_22695.

Further reactions:
(S)-3-Hydroxy-3-methylglutaryl-CoA <=> (R)-Mevalonate. (R)-Mevalonate + CoA + 2 NAD+ <=> (S)-3-Hydroxy-3-methylglutaryl-CoA + 2 NADH + 2 H+ (R02081, EC 1.1.1.88). Catalysed by hydroxymethylglutaryl-CoA reductase: D1815_18885.
D-Glyceraldehyde 3-phosphate + Pyruvate <=> 1-Deoxy-D-xylulose 5-phosphate. Pyruvate + D-Glyceraldehyde 3-phosphate <=> 1-Deoxy-D-xylulose 5-phosphate + CO2 (R05636, EC 2.2.1.7). Catalysed by 1-deoxy-D-xylulose-5-phosphate synthase: D1815_18750.
trans,trans-Farnesyl diphosphate => di-trans,poly-cis-Undecaprenyl diphosphate. trans,trans-Farnesyl diphosphate + 8 Isopentenyl diphosphate <=> di-trans,poly-cis-Undecaprenyl diphosphate + 8 Diphosphate (R06447, EC 2.5.1.31). Catalysed by undecaprenyl diphosphate synthase: D1815_19625.
trans,trans-Farnesyl diphosphate => all-trans-Octaprenyl diphosphate. trans,trans-Farnesyl diphosphate + 5 Isopentenyl diphosphate <=> all-trans-Octaprenyl diphosphate + 5 Diphosphate (R09248, EC 2.5.1.90). Catalysed by octaprenyl-diphosphate synthase: D1815_20750.
S-Farnesyl protein => Protein C-terminal S-farnesyl-L-cysteine. S-Farnesyl protein + H2O <=> Protein C-terminal S-farnesyl-L-cysteine + Peptide (R09845, EC 3.4.24.84). Catalysed by STE24 endopeptidase: D1815_02770.

Name of this pathway: Terpenoid backbone biosynthesis - Aquimarina sp. AD1
KEGG pathway aqa00900
Class: Metabolism > Metabolism of terpenoids and polyketides

Modules complete in this genome:
C10-C20 isoprenoid biosynthesis, bacteria (M00364)
